One subsystem of KBase model GCF_000973545.1, a genome-scale metabolic model of Blochmannia endosymbiont of Camponotus (Colobopsis) obliquus: 7 reactions and 1 gene.
The model file names no subsystems; reactions are grouped by the subsystem or pathway that their identifiers have in BiGG, VMH, KEGG or MetaCyc, so a group may be only a fragment of its pathway.

1. L-Aspartate:2-oxoglutarate aminotransferase, EC 2.6.1.1
   2-Oxoglutarate + L-Aspartate <-> L-Glutamate + Oxaloacetate  (cytosol)
   Genes: BOBLI757_RS02120
   KEGG R00355

2. L-Glutamate:ammonia ligase (ADP-forming), EC 6.3.1.2
   ATP + NH3 + L-Glutamate -> ADP + Phosphate + L-Glutamine + H+  (cytosol)
   KEGG R00253

3. L-Alanine:glyoxylate aminotransferase, EC 2.6.1.44
   Pyruvate + Glycine -> L-Alanine + Glyoxalate  (cytosol)
   KEGG R00369

4. L-Glutamate:NADP+ oxidoreductase (deaminating), EC 1.4.1.3, 1.4.1.4
   NADPH + NH3 + 2-Oxoglutarate + H+ -> H2O + NADP + L-Glutamate  (cytosol)
   KEGG R00248

5. L-Aspartate:ammonia ligase (AMP-forming), EC 6.3.1.1, 6.3.5.4
   ATP + NH3 + L-Aspartate -> PPi + AMP + 2 H+ + L-Asparagine  (cytosol)
   KEGG R00483

6. N-Carbamoyl-L-aspartate amidohydrolase, EC 3.5.1.7
   CO2 + NH3 + L-Aspartate -> H2O + 2 H+ + N-Carbamoyl-L-aspartate  (cytosol)
   KEGG R00484

7. L-Alanine:NAD+ oxidoreductase (deaminating), EC 1.4.1.1
   NADH + NH3 + Pyruvate + H+ -> H2O + NAD + L-Alanine  (cytosol)
   KEGG R00396

Subsystem: Alanine, aspartate and glutamate metabolism